Sulfur metabolism in Desulfovibrio legallii KHC7
Subsystem of EMBL GEMs Desulfovibrio legallii KHC7, a genome-scale metabolic model of Desulfovibrio legallii KHC7. It holds 3 reactions and 2 genes.
The model file names no subsystems; reactions are grouped by the subsystem or pathway that their identifiers have in BiGG, VMH, KEGG or MetaCyc, so a group may be only a fragment of its pathway.

1. FMNH2 dependent monooxygenase (FDMOtau)
   Reduced FMN + O2 + Taurine => Aminoacetaldehyde + FMN + H+ + H2O + Sulfite  (cytosol)

2. Aminoacetaldehyde oxidation (ALDD31)
   Aminoacetaldehyde + H2O + NAD+ => Glycine + 2 H+ + NADH  (cytosol)
   Genes: WP_092154508.1

3. Sulfite reductase (cytochrome) periplasmic (SULRpp)
   8 H+ + Sulfite + 6 Periplasmic cytochromes c type - reduced => 3 H2O + Hydrogen sulfide + 6 Periplasmic cytochromes c type oxidized  (periplasm)
   Genes: WP_092154538.1